NAD metabolism in Salmonella enterica subsp enterica serovar Enteritidis str CDC 2010K 1791
Subsystem of AGORA2 Salmonella enterica subsp enterica serovar Enteritidis str CDC 2010K 1791, a genome-scale metabolic model of Salmonella enterica subsp enterica serovar Enteritidis str CDC 2010K 1791, version 2.01. It holds 18 reactions and 17 genes.

1. L-aspartate oxidase (ASPO1), EC 1.4.3.16
   L-aspartate + H2O + O2 → Hydrogen peroxide + Ammonium + Oxaloacetate  (cytosol)
   Genes: SEEE1791_RS26935

2. L-aspartate oxidase (ASPO5), EC 1.4.3.16
   L-aspartate + Fumarate → H+ + Iminoaspartate + Succinate  (cytosol)

3. quinolinate synthase (QULNS), EC 4.1.99.-
   Dihydroxyacetone phosphate + Iminoaspartate → 2 H2O + phosphate + quinolinate(2-)  (cytosol)
   Genes: 886728.3.4086.peg

4. Nicotinate-Nucleotide Diphosphorylase (Carboxylating) (NNDPR), EC 2.4.2.19
   2 H+ + 5-Phospho-alpha-D-ribose 1-diphosphate + quinolinate(2-) → CO2 + Nicotinate D-ribonucleotide + Diphosphate  (cytosol)
   Genes: 886728.3.756.peg

5. Nicotinate-Nucleotide Adenylyltransferase (NNATr), EC 2.7.7.1, 2.7.7.18
   ATP + H+ + Nicotinate D-ribonucleotide → Deamino-NAD+ + Diphosphate  (cytosol)
   Genes: 886728.3.4336.peg

6. NAD synthase (nh3) (NADS1), EC 6.3.1.5, 6.3.5.1
   ATP + Deamino-NAD+ + Ammonium → AMP + H+ + NAD+ + Diphosphate  (cytosol)
   Genes: 886728.3.2830.peg

7. Nicotinate-nucleotide dimethylbenzimidazole phosphoribosyltransferase (NNDMBRT), EC 2.4.2.21
   5,6-Dimethylbenzimidazole + Nicotinate D-ribonucleotide → N1-(5-Phospho-alpha-D-ribosyl)-5,6-dimethylbenzimidazole + H+ + Nicotinate  (cytosol)
   Genes: SEEE1791_RS38950

8. NAPRTase (NAPRT), EC 2.4.2.11
   H+ + Nicotinate + 5-Phospho-alpha-D-ribose 1-diphosphate → Nicotinate D-ribonucleotide + Diphosphate  (cytosol)
   Genes: SEEE1791_RS33045

9. Nicotinate D-Ribonucleotide Phosphohydrolase (NT5C), EC 3.1.3.-, 3.1.3.5
   H2O + Nicotinate D-ribonucleotide → Nicotinate D-ribonucleoside + phosphate  (cytosol)
   Genes: SEEE1791_RS31785 or SEEE1791_RS25020

10. nucleotide phosphatase (NP1_r), EC 2.4.2.1
   H+ + Nicotinate + alpha-D-Ribose 1-phosphate ⇌ Nicotinate D-ribonucleoside + phosphate  (cytosol)
   Genes: SEEE1791_RS25310

11. L-aspartate oxidase (ASPO6), EC 1.4.3.16
   L-aspartate + O2 → Hydrogen peroxide + H+ + Iminoaspartate  (cytosol)
   Genes: 886728.3.644.peg

12. NAD Kinase (NADK), EC 2.7.1.23
   ATP + NAD+ → ADP + H+ + NADP+  (cytosol)
   Genes: SEEE1791_RS43090

13. NAD kinase (dTTP) (NADK2), EC 2.7.1.23
   dTTP + NAD+ → dTDP + H+ + NADP+  (cytosol)
   Genes: SEEE1791_RS43090

14. nicotinamide-nucleotide adenylyltransferase (NMNAT), EC 2.7.7.1, 2.7.7.18
   ATP + H+ + NMN → NAD+ + Diphosphate  (cytosol)
   Genes: SEEE1791_RS25280

15. NMN phosphatase (NMNPH), EC 3.1.3.2
   ADP + H+ + NMN → ATP + N-Ribosylnicotinamide  (cytosol)
   Genes: SEEE1791_RS25280

16. Purine-Nucleoside Phosphorylase (PNP), EC 2.4.2.-, 2.4.2.1
   phosphate + N-Ribosylnicotinamide ⇌ H+ + Nicotinamide + alpha-D-Ribose 1-phosphate  (cytosol)
   Genes: SEEE1791_RS25310

17. nicotinamidase (NNAM), EC 3.5.1.19
   H2O + Nicotinamide → Nicotinate + Ammonium  (cytosol)
   Genes: SEEE1791_RS37190

18. NAD(P) transhydrogenase (B-specific) (THD1), EC 1.6.1.1
   NAD+ + NADPH ⇌ NADH + NADP+  (cytosol)
   Genes: SEEE1791_RS31900 or SEEE1791_RS36295 or SEEE1791_RS36290

Genes: SEEE1791_RS26935, 886728.3.644.peg, SEEE1791_RS43090, 886728.3.2830.peg, SEEE1791_RS33045, SEEE1791_RS25280, SEEE1791_RS37190, 886728.3.4336.peg, SEEE1791_RS38950, 886728.3.756.peg, SEEE1791_RS25310, SEEE1791_RS31785, SEEE1791_RS25020, 886728.3.4086.peg, SEEE1791_RS31900, SEEE1791_RS36295, SEEE1791_RS36290